AGORA2 Barnesiella intestinihominis YIT 11860, a genome-scale metabolic model of Barnesiella intestinihominis YIT 11860: subsystems with one or two reactions

Aminobenzoate degradation
- 4-nitrophenyl phosphate(2-) + Water => proton + hydrogenphosphate + 4-Hydroxynitrobenzene, p-Nitrophenol in the cytosol. 4-Nitrophenyl phosphate phosphohydrolase (EC 3.1.3.1, 3.1.3.2, 3.1.3.41), encoded by g.27473.CDS.988 or g.27473.CDS.2095 or g.27473.CDS.2701.

Fatty acid oxidation
- acyl carrier protein + Acetyl-CoA <=> Acetyl-ACP + Coenzyme A in the cytosol. Acetyl Coenzyme A Acp Transacylase (EC 2.3.1.38), encoded by g.27473.CDS.1135 and g.27473.CDS.1963.
- acyl carrier protein + Malonyl-CoA <=> Coenzyme A + Malonyl-[acyl-carrier protein] in the cytosol. Malonyl Coenzyme A-Acp Transacylase (EC 2.3.1.85), encoded by g.27473.CDS.280.

Phosphonate and phosphinate metabolism
- (2-Aminoethyl)phosphonate + Pyruvate => L-alanine + Phosphonoacetaldehyde in the cytosol. 2 aminoethylphosphonate pyruvate transaminase (EC 2.6.1.37), encoded by g.27473.CDS.1922.

Glutathione metabolism
- L-cysteinylglycine + Water => L-cysteine + Glycine in the cytosol. Alanyl Aminopeptidase (Cys-Gly) (EC 3.4.11.1, 3.4.11.2, 3.4.11.23, 3.4.13.-, 3.4.13.18), encoded by (g.27473.CDS.2193 or g.27473.CDS.914) or g.27473.CDS.1981.
- 2 Reduced glutathione + Nicotinamide adenine dinucleotide phosphate <=> Oxidized glutathione + proton + Nicotinamide adenine dinucleotide phosphate - reduced in the cytosol. glutathione disulfide reductase (EC 1.8.1.7), no gene assigned.

Benzoate degradation
- 2-Carboxy-2,5-dihydro-5-oxofuran-2-acetate + proton => 5-Oxo-4,5-dihydrofuran-2-acetate + Carbon dioxide in the cytosol. 4-carboxymuconolactone decarboxylase (EC 4.1.1.44), encoded by g.27473.CDS.2542 or g.27473.CDS.2787.

Nucleotide sugar metabolism
- dTTP + D-Glucose 1-phosphate + proton => dTDP-glucose(2-) + Diphosphate in the cytosol. Glucose-1-Phosphate Thymidylyltransferase (EC 2.7.7.24), encoded by g.27473.CDS.2678 or g.27473.CDS.1566.
- dTDP-glucose(2-) => dTDP-4-dehydro-6-deoxy-alpha-D-glucose(2-) + Water in the cytosol. DTDPglucose 4, 6-Dehydratase (EC 4.2.1.46), encoded by g.27473.CDS.1677.

Heparan sulfate degradation
- Water + Lactulose => D-Fructose + D-Galactose in the cytosol. B-galactosidase (Lactulose), encoded by 742726.3.725_12.peg.

tRNA Charging
- ATP + L-glutamate + tRNA (Glu) => AMP + L-Glutamyl-tRNA(Glu) + Diphosphate in the cytosol. Glutamyl-tRNA synthetase (EC 6.1.1.17), encoded by g.27473.CDS.2844.

Tetrahydrobiopterin metabolism
- GTP + Water => 7,8-dihydroneopterin 3-triphosphate(4-) + Formate + proton in the cytosol. GTP Cyclohydrolase I (EC 3.5.4.16), encoded by 742726.3.67_1.peg.

Miscellaneous
- Carbon dioxide + Water <=> proton + Bicarbonate in the cytosol. Carboxylic Acid Dissociation (EC 4.2.1.1), no gene assigned.

Unassigned
- proton + Oxaloacetate => Carbon dioxide + Pyruvate in the cytosol. Oxaloacetate Decarboxylase (EC 1.1.1.38, 1.1.1.40, 4.1.1.-, 4.1.1.3), encoded by g.27473.CDS.151 or g.27473.CDS.2318.
- ATP + D-glycerate => 3-Phospho-D-glycerate + ADP + proton in the cytosol. ATP:(R)-Glycerate 3-Phosphotransferase Ec:2.7.1.31, encoded by g.27473.CDS.2471.

Aminophosphonate metabolism
- Water + Phosphonoacetaldehyde => Acetaldehyde + hydrogenphosphate in the cytosol. phosphonoacetaldehyde hydrolase (EC 3.11.1.1), encoded by g.27473.CDS.1465.

Others
- Nicotinamide adenine dinucleotide phosphate + Protein dithiol <=> proton + Nicotinamide adenine dinucleotide phosphate - reduced + Protein disulfide in the cytosol. NADPH protein-disulfide oxidoreductase, encoded by g.27473.CDS.1854.

Lipoate metabolism
- ATP + Lipoate <=> lipoyl-AMP(1-) + Diphosphate in the cytosol. RE1944 (EC 2.3.1.65), encoded by g.27473.CDS.1362.

ROS detoxification
- 2 proton + 2 superoxide => Hydrogen peroxide + O2 in the cytosol. Superoxide Dismutase (EC 1.15.1.1), encoded by g.27473.CDS.994.
- Hydrogen peroxide + Reduced thioredoxin => 2 Water + Oxidized thioredoxin in the cytosol. hydrogen peroxide reductase (thioredoxin) (EC 1.11.1.7), encoded by g.27473.CDS.2409 or g.27473.CDS.528 or g.27473.CDS.466.

Sulfur metabolism
- proton + Nicotinamide adenine dinucleotide phosphate - reduced + Oxidized thioredoxin <=> Nicotinamide adenine dinucleotide phosphate + Reduced thioredoxin in the cytosol. Thioredoxin reductase (EC 1.8.1.9), encoded by g.27473.CDS.1419.

Tryptophan metabolism
- 2-Oxoglutarate + L-tryptophan <=> L-glutamate + Indolepyruvate in the cytosol. tryptophan transaminase (EC 2.6.1.27), encoded by 742726.3.peg.2011.